gapseq_com (YunliEricHsieh/IMIC): glycine biosynthesis I
Organism: an organism or community that the file does not name
3 reactions and 3 genes.
The model file names no subsystems; reactions are grouped by the subsystem or pathway that their identifiers have in BiGG, VMH, KEGG or MetaCyc, so a group may be only a fragment of its pathway.

reaction | equation | compartment | EC | gene rule | PMID
MNXR188117_c8: 5,10-Methylenetetrahydrofolate:glycine hydroxymethyltransferase | 5-10-Methylenetetrahydrofolate-c0 + Glycine-c0 + H2O-c0 => Tetrahydrofolate-c0 + L-Serine-c0 | c 8 | - | HLX50_22930 | -
MNXR188117_c8_r: 5,10-Methylenetetrahydrofolate:glycine hydroxymethyltransferase | Tetrahydrofolate-c0 + L-Serine-c0 => 5-10-Methylenetetrahydrofolate-c0 + Glycine-c0 + H2O-c0 | c 8 | - | HLX50_20750 | -
MNXR112540_c8: 5,10-methylenetetrahydromethanopterin:glycine hydroxymethyltransferase | H4MPT-c0 + L-Serine-c0 => 5,10-Methylenetetrahydromethanopterin-c0 + Glycine-c0 + H2O-c0 | c 8 | - | HLX50_20120 | -

Genes: HLX50_22930, HLX50_20120, HLX50_20750